Butanoate metabolism in Enterococcus faecalis ATCC 29212
Subsystem of AGORA2 Enterococcus faecalis ATCC 29212, a genome-scale metabolic model of Enterococcus faecalis ATCC 29212, version 2.01. It holds 3 reactions and 4 genes.

1. acetolactate decarboxylase (ACLDC), EC 4.1.1.5
   (S)-2-Acetolactate + proton => (R)-Acetoin + Carbon dioxide  (cytosol)
   Genes: WP_010712328.1 or BQ6123_RS00825

2. acetoin dehydrogenase complex (ACTNDH), EC 2.3.1.190
   (R)-Acetoin + Coenzyme A + Nicotinamide adenine dinucleotide <=> Acetaldehyde + Acetyl-CoA + proton + Nicotinamide adenine dinucleotide - reduced  (cytosol)

3. Butyrate kinase, reversible (BUTKr), EC 2.7.2.7
   ATP + Butyrate <=> ADP + Butanoyl phosphate  (cytosol)
   Genes: BQ6123_RS02720 or WP_010713371.1